One subsystem of AGORA2 Acinetobacter baumannii AB5256, a genome-scale metabolic model of Acinetobacter baumannii AB5256, version 2.01: 11 reactions and 17 genes.

1. 2-Oxo-2,5-dihydrofuran-5-acetate delta3-delat2-isomerase, EC 5.3.3.4
   Muconolactone <=> 5-Oxo-4,5-dihydrofuran-2-acetate  (cytosol)
   Genes: H022_RS0110435

2. 3-oxoadipate enol-lactone hydrolase, EC 3.1.1.24
   5-Oxo-4,5-dihydrofuran-2-acetate + H2O => 3-Oxoadipate + H+  (cytosol)
   Genes: H022_RS0114615 or H022_RS0114435

3. protocatechuate 3,4-dioxygenase, EC 1.13.11.3
   Protocatechuate + O2 => 3-Carboxy-cis,cis-muconate + 2 H+  (cytosol)
   Genes: H022_RS0114595 or H022_RS0114600

4. 2-Carboxy-2,5-dihydro-5-oxofuran-2-acetate lyase (decyclizing), EC 5.5.1.2
   2-Carboxy-2,5-dihydro-5-oxofuran-2-acetate <=> 3-Carboxy-cis,cis-muconate + H+  (cytosol)
   Genes: H022_RS0114620

5. 3-oxoadipyl-CoA thiolase, EC 2.3.1.174
   CoA + 3-Oxoadipyl-CoA => Acetyl-CoA + Succinyl-CoA  (cytosol)

6. benzoate 1,2-dioxygenase, EC 1.14.12.10
   benzoate + H+ + NADH + O2 => cis-1,2-dihydroxycyclohexa-3,5-diene-1-carboxylate + NAD+  (cytosol)
   Genes: (H022_RS0111355 or H022_RS0110085) or (H022_RS0111350 or H022_RS0114480 or H022_RS0110090)

7. 1,2-dihydrodihydroxybenzoate dehydrogenase, EC 1.3.1.25
   cis-1,2-dihydroxycyclohexa-3,5-diene-1-carboxylate + NAD+ => Catechol + CO2 + H+ + NADH  (cytosol)
   Genes: H022_RS0110075

8. catechol 1,2-dioxygenase, EC 1.13.11.1
   Catechol + O2 => cis,cis-Muconate + H+  (cytosol)
   Genes: H022_RS0110430

9. muconate cycloisomerase, EC 5.5.1.1
   cis,cis-Muconate + H+ <=> mucolactone  (cytosol)
   Genes: H022_RS0110440

10. Benzoate 1,2-dioxygenase, NADP, EC 1.14.12.10
   benzoate + H+ + NADPH + O2 => cis-1,2-dihydroxycyclohexa-3,5-diene-1-carboxylate + NADP+  (cytosol)
   Genes: (H022_RS0110085 or H022_RS0111355) or (H022_RS0110090 or H022_RS0114480 or H022_RS0111350)

11. 4-carboxymuconolactone decarboxylase, EC 4.1.1.44
   2-Carboxy-2,5-dihydro-5-oxofuran-2-acetate + H+ => 5-Oxo-4,5-dihydrofuran-2-acetate + CO2  (cytosol)
   Genes: H022_RS0114605 or H022_RS0117440 or H022_RS0113470

Subsystem: Benzoate degradation